Iron uptake and metabolism in an organism or community that the file does not name
Subsystem of SRR9206067.asm1 (Gibbons-Lab/2021_microbiome_course_data), a genome-scale metabolic model of an organism or community that the file does not name. It holds 8 reactions and 2 genes.
The model file names no subsystems; reactions are grouped by the subsystem or pathway that their identifiers have in BiGG, VMH, KEGG or MetaCyc, so a group may be only a fragment of its pathway.

- Carboxymycobactin T (R=8 carbon, final carbon is carboxyl group) [cytosol] + H+ [periplasm] -> Carboxymycobactin T (R=8 carbon, final carbon is carboxyl group) [periplasm] + H+ [cytosol]. Carboxymycobactin secretion  to periplasm, no gene assigned.
- Carboxymycobactin T (R=8 carbon, final carbon is carboxyl group) [periplasm] + H+ [periplasm] -> Carboxymycobactin T (R=8 carbon, final carbon is carboxyl group) [extracellular space] + H+ [cytosol]. Carboxymycobactin secretion  to extracellular, no gene assigned.
- ATP [cytosol] + Fe(III)dicitrate [periplasm] + H2O [cytosol] -> ADP [cytosol] + Fe(III)dicitrate [cytosol] + H+ [cytosol] + Phosphate [cytosol]. Iron transport from ferric dicitrate via ABC system  periplasm, encoded by k141_16_6.
- 2 Citrate + Iron (Fe3+) <-> Fe(III)dicitrate in the cytosol. Ferric dicitrate chelation, spontaneous (no gene).
- Ferrypyoverdine P putida KT2440 specific [extracellular space] + H+ [periplasm] -> Ferrypyoverdine P putida KT2440 specific [periplasm] + H+ [cytosol]. Ferrypioverdine  Pputida specific  Ton dependent transport, no gene assigned.
- 2 Ferrypyoverdine P putida KT2440 specific + Reduced pyrroloquinoline-quinone <-> 2 Fe2+ + 2 H+ + Pyrroloquinoline-quinone + 2 Pyoverdine P putida specific in the periplasm. Ferrypyoverdine  dissociation reduction  Pputida specific, no gene assigned.
- ATP [cytosol] + H2O [cytosol] + Pyoverdine P putida specific [periplasm] -> ADP [cytosol] + H+ [cytosol] + Phosphate [cytosol] + Pyoverdine P putida specific [extracellular space]. Pyoverdine export system, encoded by k141_34_147.
- Iron (Fe3+) + Pyoverdine P putida specific <-> Ferrypyoverdine P putida KT2440 specific in the extracellular space. Ferripyoverdine complex formation  P putida KT2440 specific, spontaneous (no gene).